MetaCyc:tetrahydrofolate biosynthesis II in an organism or community that the file does not name
Subsystem of Model Exported from COBRA Toolbox (emilpaulitz/PCM), a genome-scale metabolic model of an organism or community that the file does not name. It holds 7 reactions and 8 genes.

- Glutamine + H+, proton + Chorismate + 10.8698 prot_G00474 -> Glutamate + 4-Amino-4-deoxychorismate in the chloroplast. chorismate:L-glutamine aminotransferase; 2.6.1.85, encoded by ATBla_1_2G28310.
- 4-Amino-4-deoxychorismate + 0.371929 prot_G00608 + 0.352664 prot_G01302 + 0.192405 prot_Q9FJM5 + 0.167423 prot_Q9FXK1 -> Pyruvate + H+, proton + 4-Aminobenzoate; p-ABA in the chloroplast. 4-amino-4-deoxychorismate pyruvate-lyase; 4.1.3.38, encoded by ATBla_1_2G29060 and ATBla_1_5G14530 and At1g24807 and At5g57890.
- 4-Amino-4-deoxychorismate + 0.330666 prot_G00608 + 0.313538 prot_G01302 + 0.139302 prot_Q9FE37 + 0.171059 prot_Q9FJM5 -> Pyruvate + H+, proton + 4-Aminobenzoate; p-ABA in the chloroplast. 4-amino-4-deoxychorismate pyruvate-lyase; 4.1.3.38, encoded by ATBla_1_2G29060 and ATBla_1_5G14530 and At1g24909 and At5g57890.
- 4-Amino-4-deoxychorismate + 1.12646 prot_G00608 + 1.06811 prot_G01302 + 0.58541 prot_Q42565 + 0.582739 prot_Q9FJM5 -> Pyruvate + H+, proton + 4-Aminobenzoate; p-ABA in the chloroplast. 4-amino-4-deoxychorismate pyruvate-lyase; 4.1.3.38, encoded by ATBla_1_2G29060 and ATBla_1_5G14530 and At1g25220 and At5g57890.
- 4-Amino-4-deoxychorismate + 0.418004 prot_A0A1I9LMN9 + 0.371929 prot_G00608 + 0.192405 prot_Q9FJM5 + 0.167423 prot_Q9FXK1 -> Pyruvate + H+, proton + 4-Aminobenzoate; p-ABA in the chloroplast. 4-amino-4-deoxychorismate pyruvate-lyase; 4.1.3.38, encoded by ATBla_1_2G29060 and At1g24807 and At3g55870 and At5g57890.
- 4-Amino-4-deoxychorismate + 0.371629 prot_A0A1I9LMN9 + 0.330666 prot_G00608 + 0.139302 prot_Q9FE37 + 0.171059 prot_Q9FJM5 -> Pyruvate + H+, proton + 4-Aminobenzoate; p-ABA in the chloroplast. 4-amino-4-deoxychorismate pyruvate-lyase; 4.1.3.38, encoded by ATBla_1_2G29060 and At1g24909 and At3g55870 and At5g57890.
- 4-Amino-4-deoxychorismate + 1.26601 prot_A0A1I9LMN9 + 1.12646 prot_G00608 + 0.58541 prot_Q42565 + 0.582739 prot_Q9FJM5 -> Pyruvate + H+, proton + 4-Aminobenzoate; p-ABA in the chloroplast. 4-amino-4-deoxychorismate pyruvate-lyase; 4.1.3.38, encoded by ATBla_1_2G29060 and At1g25220 and At3g55870 and At5g57890.